A KEGG organism pathway
Organism: Synechocystis sp. PCC 7338 (Prokaryotes > Bacteria > Cyanobacteriota > Synechocystis)
The steps and any description are KEGG's general ones. This genome's genes are matched to them by orthology.
Only part of this genome's gene assignments is listed here.

Reactions:
  GTP => 2,5-Diamino-6-(5-phospho-D-ribosylamino)pyrimidin-4(3H)-one. GTP + 4 H2O <=> Formate + 2,5-Diamino-6-(5-phospho-D-ribosylamino)pyrimidin-4(3H)-one + 2 Orthophosphate (R00425, EC 3.5.4.25). Catalysed by 3,4-dihydroxy 2-butanone 4-phosphate synthase / GTP cyclohydrolase II: ribA (HTZ78_10500).
  2,5-Diamino-6-(5-phospho-D-ribosylamino)pyrimidin-4(3H)-one => 5-Amino-6-(5'-phosphoribosylamino)uracil. 2,5-Diamino-6-(5-phospho-D-ribosylamino)pyrimidin-4(3H)-one + H2O <=> 5-Amino-6-(5'-phosphoribosylamino)uracil + Ammonia (R03459, EC 3.5.4.26). Catalysed by diaminohydroxyphosphoribosylaminopyrimidine deaminase / 5-amino-6-(5-phosphoribosylamino)uracil reductase: ribD (HTZ78_02025).
  5-Amino-6-(5'-phosphoribosylamino)uracil => 5-Amino-6-(5'-phospho-D-ribitylamino)uracil. 5-Amino-6-(5'-phospho-D-ribitylamino)uracil + NADP+ <=> 5-Amino-6-(5'-phosphoribosylamino)uracil + NADPH + H+ (R03458, EC 1.1.1.193). Catalysed by diaminohydroxyphosphoribosylaminopyrimidine deaminase / 5-amino-6-(5-phosphoribosylamino)uracil reductase: ribD.
  D-Ribulose 5-phosphate => L-3,4-Dihydroxybutan-2-one 4-phosphate. D-Ribulose 5-phosphate <=> L-3,4-Dihydroxybutan-2-one 4-phosphate + Formate (R07281, EC 4.1.99.12). Catalysed by 3,4-dihydroxy 2-butanone 4-phosphate synthase / GTP cyclohydrolase II: ribA.
  6,7-Dimethyl-8-(D-ribityl)lumazine => Riboflavin. 2 6,7-Dimethyl-8-(D-ribityl)lumazine <=> Riboflavin + 5-Amino-6-(1-D-ribitylamino)uracil (R00066, EC 2.5.1.9). Catalysed by riboflavin synthase: ribE (HTZ78_08805).

This pathway is Riboflavin metabolism - Synechocystis sp. PCC 7338.
KEGG pathway synh00740
Class: Metabolism > Metabolism of cofactors and vitamins
